1496.2546.PATRIC.KEGGprot.bhi (csbl/cdifficile_diet_interactions): Fluorobenzoate degradation
Organism: an organism or community that the file does not name
3 reactions and 3 genes.
The model file names no subsystems; reactions are grouped by the subsystem or pathway that their identifiers have in BiGG, VMH, KEGG or MetaCyc, so a group may be only a fragment of its pathway.
The model names genes by KEGG entries, such as pla:Plav_2252. These are probably homologs, not this organism's own genes.

1. 5-fluoromuconolactone lactonohydrolase (rxn07908_c), EC 3.1.1.45
   5-Fluoromuconolactone + H2O <-> F- + 2 H+ + Maleylacetate  (cytosol)
   Genes: pla:Plav_2252 or mgy:MGMSRv2__3679

2. 4-fluoromuconolactone lactonohydrolase (rxn07909_c), EC 3.1.1.45
   4-Fluoromuconolactone + H2O <-> 2 H+ + F- + Maleylacetate  (cytosol)
   Genes: pla:Plav_2252 or mgy:MGMSRv2__3679

3. 4-fluoromuconolactone lyase (decyclizing) (rxn07904_c), EC 5.5.1.1
   4-Fluoromuconolactone -> 3-Fluoro-cis,cis-muconate + H+  (cytosol)
   Genes: pdx:Psed_0821